Phenylalanine metabolism in Acinetobacter baumannii OIFC110
Subsystem of AGORA2 Acinetobacter baumannii OIFC110, a genome-scale metabolic model of Acinetobacter baumannii OIFC110, version 2.01. It holds 18 reactions and 24 genes.

1. 3-deoxy-D-arabino-heptulosonate 7-phosphate synthetase (DDPA), EC 4.1.2.15
   D-Erythrose 4-phosphate + H2O + Phosphoenolpyruvate => 2-Dehydro-3-deoxy-D-arabino-heptonate 7-phosphate + phosphate  (cytosol)
   Genes: unknown genes and (ACIN5110_RS08110 or ACIN5110_RS21385)

2. 3-dehydroquinate synthase (DHQS), EC 4.2.3.4
   2-Dehydro-3-deoxy-D-arabino-heptonate 7-phosphate => 3-Dehydroquinate + phosphate  (cytosol)
   Genes: ACIN5110_RS13205

3. 3-dehydroquinate dehydratase, irreversible (DHQTi), EC 4.2.1.10
   3-Dehydroquinate => 3-Dehydroshikimate + H2O  (cytosol)
   Genes: ACIN5110_RS21510 or ACIN5110_RS20845

4. 3-Dehydroshikimate hydro-lyase (DHSKDH), EC 4.2.1.118
   3-Dehydroshikimate => Protocatechuate + H2O  (cytosol)
   Genes: ACIN5110_RS21515

5. shikimate dehydrogenase (SHK3Dr), EC 1.1.1.25
   3-Dehydroshikimate + H+ + NADPH <=> NADP+ + Shikimate  (cytosol)
   Genes: ACIN5110_RS04805

6. shikimate kinase (SHKK), EC 2.7.1.71
   ATP + Shikimate => ADP + H+ + Shikimate 5-phosphate  (cytosol)
   Genes: 903910.3.1766_1.peg

7. 3-phosphoshikimate 1-carboxyvinyltransferase (PSCVT), EC 2.5.1.19
   Phosphoenolpyruvate + Shikimate 5-phosphate <=> 5-O-(1-Carboxyvinyl)-3-phosphoshikimate + phosphate  (cytosol)
   Genes: 903910.3.3049_23.peg

8. chorismate synthase (CHORS), EC 4.2.3.5
   5-O-(1-Carboxyvinyl)-3-phosphoshikimate => chorismate + phosphate  (cytosol)
   Genes: 903910.3.699.peg

9. chorismate mutase (CHORM), EC 5.4.99.5
   chorismate => Prephenate  (cytosol)
   Genes: 903910.3.3048_10_13.peg

10. L-arogenate:2-oxoglutarate aminotransferase (LARGNAT), EC 2.6.1.57
   L-Arogenate + Oxaloacetate <=> L-aspartate + Prephenate  (cytosol)
   Genes: 903910.3.1328_21.peg or 903910.3.1486_21.peg or 903910.3.1502_21.peg or 903910.3.1946_21.peg or 903910.3.2014_21.peg or 903910.3.2217_16.peg or 903910.3.2489_20.peg or 903910.3.3029_21.peg or 903910.3.3313_21.peg

11. prephenate dehydratase (PPNDH), EC 4.2.1.51
   H+ + Prephenate => CO2 + H2O + keto-phenylpyruvate  (cytosol)
   Genes: 903910.3.3048_10_13.peg

12. Phenylalanine Transaminase (PHETA1), EC 2.6.1.1, 2.6.1.42, 2.6.1.5, 2.6.1.57, 2.6.1.58, 2.6.1.9
   2-Oxoglutarate + L-phenylalanine <=> L-glutamate + keto-phenylpyruvate  (cytosol)
   Genes: 903910.3.1328_21.peg or 903910.3.1486_21.peg or 903910.3.1502_21.peg or 903910.3.1946_21.peg or 903910.3.2014_21.peg or 903910.3.2217_16.peg or 903910.3.2489_20.peg or 903910.3.3029_21.peg or 903910.3.3313_21.peg

13. Phenylpyruvate:Oxygen Oxidoreductase (Hydroxylating, Decarboxylating) (PPOR), EC 1.13.11.27
   O2 + keto-phenylpyruvate => 2-Hydroxyphenylacetate + CO2  (cytosol)
   Genes: ACIN5110_RS14325

14. Quinate:pyrroloquinoline-quinone 5-oxidoreductase (QUIDH), EC 1.1.99.25
   Pyrroloquinoline-quinone + Quinate => 3-Dehydroquinate + Reduced pyrroloquinoline-quinone  (cytosol)
   Genes: ACIN5110_RS21525

15. Phenylacetaldehyde:NAD+ Oxidoreductase Phenylalanine Metabolism Styrene Degradation (r0545), EC 1.2.1.5
   H2O + NAD+ + phenylacetaldehyde => 2 H+ + NADH + phenylacetate  (cytosol)
   Genes: ACIN5110_RS21650

16. Phenylacetate Coenzyme A Ligase (PACCOAL), EC 6.2.1.30
   ATP + CoA + phenylacetate => AMP + phenylacetyl-CoA(4-) + Diphosphate  (cytosol)
   Genes: ACIN5110_RS22180

17. predicted multicomponent oxygenase/reductase subunit for phenylacetic acid degradation (PHACOAO), EC 1.14.13.149
   H2O + O2 + phenylacetyl-CoA(4-) => cis-dihydrodiol derivative of phenylacetyl-CoA  (cytosol)

18. Beta-ketoadipyl-CoA thiolase (KACOAT2), EC 2.3.1.16
   CoA + cis-dihydrodiol derivative of phenylacetyl-CoA + H2O => Acetyl-CoA + 3-hydroxyadipyl-CoA  (cytosol)